RNA degradation - Treponema pallidum subsp. pallidum DAL-1
KEGG pathway tpu03018
Organism: Treponema pallidum subsp. pallidum DAL-1 (Prokaryotes > Bacteria > Spirochaetota > Treponema)
Projected from a reference pathway through KEGG orthologs, so not all of it need apply to this organism.
Class: Genetic Information Processing > Folding, sorting and degradation

The correct processing, quality control and turnover of cellular RNA molecules are critical to many aspects in the expression of genetic information. In eukaryotes, two major pathways of mRNA decay exist and both pathways are initiated by poly(A) shortening of the mRNA. In the 5' to 3' pathway, this is followed by decapping which then permits the 5' to 3' exonucleolytic degradation of transcripts. In the 3' to 5' pathway, the exosome, a large multisubunit complex, plays a key role. The exosome exists in archaeal cells, too. In bacteria, endoribonuclease E, a key enzyme involved in RNA decay and processing, organizes a protein complex called degradosome. RNase E or R interacts with the phosphate-dependent exoribonuclease polynucleotide phosphorylase, DEAD-box helicases, and additional factors in the RNA-degrading complex.

Genes
* eno (TPADAL_0817): phosphopyruvate hydratase [K01689; EC 4.2.1.11]
* pnp (TPADAL_0886): polyribonucleotide nucleotidyltransferase [K00962; EC 2.7.7.8]
* TPADAL_0770: putative ATP-dependent RNA helicase [K05592; EC 5.6.2.7]
* recQ (TPADAL_0103): ATP-dependent helicase RecQ [K03654; EC 5.6.2.4]
* rho (TPADAL_0254): transcription termination factor Rho [K03628]
* TPADAL_1018: hypothetical protein [K18682; EC 3.1.-.-]
* pfk (TPADAL_0108): 6-phosphofructokinase [K00850; EC 2.7.1.11]
* dnaK (TPADAL_0216): chaperone DnaK [K04043]
* groEL (TPADAL_0030): chaperone GroEL [K04077; EC 5.6.1.7]
* pcnB2 (TPADAL_0596): tRNA polynucleotide adenylyltransferase [K00970; EC 2.7.7.19]
